One subsystem of 166501.0 (lanl/friendlyNets), a genome-scale metabolic model of Thermobaculum terrenum: 22 reactions and 16 genes.
The model file names no subsystems; reactions are grouped by the subsystem or pathway that their identifiers have in BiGG, VMH, KEGG or MetaCyc, so a group may be only a fragment of its pathway.

reaction | equation | compartment | EC | gene rule | PMID
O3-acetyl-L-serine:hydrogen-sulfide 2-amino-2-carboxyethyltransferase | H2S + O-Acetyl-L-serine → Acetate + L-Cysteine | cytosol | 2.5.1.47, 2.5.1.65 | ACZ42222.1 | -
O-Acetyl-L-homoserine succinate-lyase (adding cysteine) | L-Cysteine + O-Acetyl-L-homoserine ⇌ Acetate + H+ + Cystathionine | cytosol | 2.5.1.48 | ACZ42120.1 | -
O3-Acetyl-L-serine acetate-lyase (adding hydrogen sulfide) | H2S2O3 + O-Acetyl-L-serine ⇌ S-sulfocysteine + Acetate + H+ | cytosol | 2.5.1.47, 2.5.1.48 | ACZ42222.1 | -
RXN-721 | L-Cysteine + O-Acetyl-L-homoserine ⇌ (2R)-2-azaniumyl-4-{[(2R)-2-azaniumyl-2-carboxylatoethyl]sulfanyl}butanoate + Acetate + H+ | cytosol | - | ACZ42120.1 | -
O-Succinyl-L-homoserine succinate-lyase (adding cysteine) | L-Cysteine + O-Succinyl-L-homoserine ⇌ Succinate + H+ + (2R)-2-azaniumyl-4-{[(2R)-2-azaniumyl-2-carboxylatoethyl]sulfanyl}butanoate | cytosol | 2.5.1.48, 4.2.99.9 | ACZ43623.1 or ACZ42120.1 | -
L-cystathionine L-homocysteine-lyase (deaminating; pyruvate-forming) | H2O + (2R)-2-azaniumyl-4-{[(2R)-2-azaniumyl-2-carboxylatoethyl]sulfanyl}butanoate → NH3 + Pyruvate + Homocysteine | cytosol | 4.4.1.8 | - | -
5-Methyltetrahydropteroyltri-L-glutamate:L-homocysteine S-methyltransferase | Homocysteine + 5-Methyltetrahydropteroyltri-L-glutamate ⇌ L-Methionine + Tetrahydropteroyltri-L-glutamate | cytosol | 2.1.1.14 | ACZ42096.1 | -
ATP:L-methionine S-adenosyltransferase | H2O + ATP + L-Methionine → Phosphate + PPi + S-Adenosyl-L-methionine + H+ | cytosol | 2.5.1.6 | ACZ42094.1 | -
S-adenosyl-L-methionine carboxy-lyase [(5-deoxy-5-adenosyl)(3-aminopropyl)methylsulfonium-forming] | S-Adenosyl-L-methionine + H+ → CO2 + S-Adenosylmethioninamine | cytosol | 4.1.1.50 | ACZ41217.1 | -
S-Adenosylmethioninamine:putrescine 3-aminopropyltransferase | Putrescine + S-Adenosylmethioninamine → 5-Methylthioadenosine + Spermidine + H+ | cytosol | 2.5.1.16 | ACZ41853.1 or ACZ41188.1 | -
L-methionine:oxidized-thioredoxin S-oxidoreductase | H2O + L-Methionine + trdox ⇌ L-Methionine S-oxide + trdrd | cytosol | 1.8.4.13, 1.8.4.14 | ACZ41228.1 | -
O-acetyl-L-homoserine acetate-lyase (L-homocysteine forming) | H2S2O3 + O-Acetyl-L-homoserine + trdrd → trdox + Acetate + H+ + Sulfite + Homocysteine | cytosol | - | ACZ43623.1 | -
S-Adenosyl-L-homocysteine hydrolase | H2O + S-Adenosyl-homocysteine ⇌ Adenosine + Homocysteine | cytosol | 3.3.1.1 | ACZ42390.1 or ACZ42391.1 or ACZ41710.1 | -
5-Methyltetrahydrofolate:L-homocysteine S-methyltransferase | Homocysteine + 5-Methyltetrahydrofolate → L-Methionine + Tetrahydrofolate | cytosol | 2.1.1.13 | - | -
L-Cysteine:2-oxoglutarate aminotransferase | 2-Oxoglutarate + L-Cysteine ⇌ Mercaptopyruvate + L-Glutamate | cytosol | 2.6.1.1, 2.6.1.3 | ACZ42651.1 or ACZ41355.1 or ACZ41178.1 | -
L-cysteine:NAD+ oxidoreductase | NAD + 2 L-Cysteine → NADH + H+ + L-Cystine | cytosol | 1.8.1.6 | - | -
Coenzyme A:oxidized-glutathione oxidoreductase | L-Cystine + Sulfate → L-Cysteine + S-sulfocysteine | cytosol | 1.8.4.3 | - | -
L-cysteine:2-oxoglutarate aminotransferase | 2-Oxoglutarate + L-Cysteine → D-Glutamate + Mercaptopyruvate | cytosol | 2.6.1.1 | - | -
O4-succinyl-L-homoserine:hydrogen sulfide S-(3-amino-3-carboxypropyl)transferase | O-Succinyl-L-homoserine + H2S → Succinate + Homocysteine | cytosol | 2.5.1.-, 2.5.1.48 | ACZ43623.1 or ACZ42120.1 | -
O-Succinyl-L-homoserine succinate-lyase (deaminating; 2-oxobutanoate-forming) | H2O + O-Succinyl-L-homoserine → NH3 + Succinate + H+ + 2-Oxobutyrate | cytosol | 2.5.1.48, 4.3.1.- | ACZ42120.1 | -
Acetyl-CoA:L-homoserine O-acetyltransferase | Acetyl-CoA + L-Homoserine → CoA + O-Acetyl-L-homoserine | cytosol | 2.3.1.31 | ACZ41759.1 | -
O-acetyl-L-homoserine:hydrogen sulfide S-(3-amino-3-carboxypropyl)transferase | H2S + O-Acetyl-L-homoserine → Acetate + Homocysteine | cytosol | 2.5.1.49, 4.2.99.10 | ACZ43623.1 | -

Subsystem: Cysteine and methionine metabolism